# Cardiolipin Biosynthesis CL(10:0/i-12:0/15:0/i-18:0) (SMP0180206, PW181898)

Organism: Homo sapiens
Category: Metabolite Pathway / Metabolic

## Reactions among these elements
1. Dihydroxyacetone phosphate + NADH => Glycerol 3-phosphate + NAD; catalysed by Glycerol-3-phosphate dehydrogenase [NAD(+)], cytoplasmic (GPD1)
2. Decanoyl-CoA + Glycerol 3-phosphate => Coenzyme A + LysoPA(10:0/0:0); catalysed by Glycerol-3-phosphate acyltransferase (GPAM), glycerol-3-phosphate acyltransferase
3. LysoPA(10:0/0:0) + Isododecanoyl-CoA => Coenzyme A + PA(10:0/i-12:0); catalysed by 1-Acyl-sn-glycerol-3-phosphate acyltransferase epsilon

## Proteins
Glycerol-3-phosphate dehydrogenase [NAD(+)], cytoplasmic (GPD1, P21695); 1-Acyl-sn-glycerol-3-phosphate acyltransferase epsilon (AGPAT5, Q9NUQ2); Phosphatidate cytidylyltransferase 2 (CDS2, O95674); CDP-diacylglycerol--glycerol-3-phosphate 3-phosphatidyltransferase, mitochondrial (PGS1, Q32NB8); Phosphatidylglycerophosphatase and protein-tyrosine phosphatase 1 (PTPMT1, Q8WUK0); Cardiolipin synthase (CRLS1, Q9UJA2); Glycerol-3-phosphate acyltransferase

## Genes in the diagram
GPAM

## Metabolites
Coenzyme A; Cytidine monophosphate; Cytidine triphosphate; Decanoyl-CoA; Dihydroxyacetone phosphate; Glycerol 3-phosphate; Hydrogen Ion; Isododecanoyl-CoA; LysoPA(10:0/0:0); NAD; NADH; PA(10:0/i-12:0); PG(16:0/16:0); Phosphate; Pyrophosphate; Water

## Description
Cardiolipin (CL) is an important component of the inner mitochondrial membrane where it constitutes about 20% of the total lipid composition. It is essential for the optimal function of numerous enzymes that are involved in mitochondrial energy metabolism (Wikipedia). Cardiolipin biosynthesis occurs mainly in the mitochondria, but there also exists an alternative synthesis route for CDP-diacylglycerol that takes place in the endoplasmic reticulum. This second route may supplement this pathway. All membrane-localized enzymes are coloured dark green in the image. First, dihydroxyacetone phosphate (or glycerone phosphate) from glycolysis is used by the cytosolic enzyme glycerol-3-phosphate dehydrogenase [NAD(+)] to synthesize sn-glycerol 3-phosphate. Second, the mitochondrial outer membrane enzyme glycerol-3-phosphate acyltransferase esterifies an acyl-group to the sn-1 position of sn-glycerol 3-phosphate to form 1-acyl-sn-glycerol 3-phosphate (lysophosphatidic acid or LPA). Third, the enzyme 1-acyl-sn-glycerol-3-phosphate acyltransferase converts LPA into phosphatidic acid (PA or 1,2-diacyl-sn-glycerol 3-phosphate) by esterifying an acyl-group to the sn-2 position of the glycerol backbone. PA is then transferred to the inner mitochondrial membrane to continue cardiolipin synthesis. Fourth, magnesium-dependent phosphatidate cytidylyltransferase catalyzes the conversion of PA into CDP-diacylglycerol. Fifth, CDP-diacylglycerol--glycerol-3-phosphate 3-phosphatidyltransferase synthesizes phosphatidylglycerophosphate (PGP). Sixth, phosphatidylglycerophosphatase and protein-tyrosine phosphatase dephosphorylates PGP to form phosphatidylglycerol (PG). Last, cardiolipin synthase catalyzes the synthesis of cardiolipin by transferring a phosphatidyl group from a second CDP-diacylglycerol to PG. It requires a divalent metal cation cofactor.

## References
PMID 16678169, PMID 21173190, PMID 22409430, PMID 18238778, PMID 16460752, PMID 24549054, PMID 7772607, PMID 14702039, PMID 17974005